A KEGG organism pathway
Organism: Saccharolobus solfataricus 98/2 (Prokaryotes > Archaea > Thermoproteota > Saccharolobus)
Genes are placed on KEGG's reference pathway by orthology. The organism may not use every step.

## Reaction sequence 1
1. D-Glucose 1-phosphate => dTDP-glucose. dTTP + D-Glucose 1-phosphate <=> Diphosphate + dTDP-glucose (R02328, EC 2.7.7.24). Catalysed by glucose-1-phosphate thymidylyltransferase: Ssol_1356, Ssol_2508; UDP-N-acetylglucosamine diphosphorylase / glucose-1-phosphate thymidylyltransferase / UDP-N-acetylgalactosamine diphosphorylase / glucosamine-1-phosphate N-acetyltransferase / galactosamine-1-phosphate N-acetyltransferase: Ssol_1801.
2. dTDP-glucose => dTDP-4-oxo-6-deoxy-D-glucose. dTDP-glucose <=> dTDP-4-oxo-6-deoxy-D-glucose + H2O (R06513, EC 4.2.1.46). Catalysed by dTDP-glucose 4,6-dehydratase: Ssol_2509, Ssol_2546.
3. dTDP-4-oxo-6-deoxy-D-glucose <=> dTDP-4-dehydro-beta-L-rhamnose (R06514, EC 5.1.3.13). Catalysed by dTDP-4-dehydrorhamnose 3,5-epimerase: Ssol_2506, Ssol_2730.
4. dTDP-4-dehydro-beta-L-rhamnose => dTDP-L-rhamnose. dTDP-L-rhamnose + NADP+ <=> dTDP-4-dehydro-beta-L-rhamnose + NADPH + H+ (R02777, EC 1.1.1.133). Catalysed by dTDP-4-dehydrorhamnose reductase: Ssol_2507, Ssol_2888.

## Further reactions
* D-Mannose 1-phosphate <=> GDP-mannose. GTP + D-Mannose 1-phosphate <=> Diphosphate + GDP-mannose (R00885, EC 2.7.7.13). Catalysed by mannose-1-phosphate guanylyltransferase: Ssol_1293.
* N-Acetyl-alpha-D-glucosamine 1-phosphate => UDP-N-acetyl-alpha-D-glucosamine. UTP + N-Acetyl-alpha-D-glucosamine 1-phosphate <=> Diphosphate + UDP-N-acetyl-alpha-D-glucosamine (R00416, EC 2.7.7.23). Catalysed by UDP-N-acetylglucosamine diphosphorylase / glucose-1-phosphate thymidylyltransferase / UDP-N-acetylgalactosamine diphosphorylase / glucosamine-1-phosphate N-acetyltransferase / galactosamine-1-phosphate N-acetyltransferase: Ssol_1801.

Name of this pathway: O-Antigen nucleotide sugar biosynthesis - Saccharolobus solfataricus 98/2
KEGG pathway sol00541
Class: Metabolism > Glycan biosynthesis and metabolism

## Modules complete in this genome
* dTDP-L-Rha biosynthesis, Glc-1P => dTDP-L-Rha (M00793)
